L-ornithine degradation II (Stickland reaction) in an organism or community that the file does not name
Subsystem of ecoli_k12-draft (kshitijtandon/fisabio-gapseq-workshop), a genome-scale metabolic model of an organism or community that the file does not name. It holds 3 reactions and 3 genes.

1. L-Arginine iminohydrolase (rxn00395_c0), EC 3.5.3.6
   H2O + L-Arginine => NH3 + Citrulline  (cytosol)

2. Carbamoyl-phosphate:L-ornithine carbamoyltransferase (rxn01019_c0), EC 2.1.3.3
   Carbamoylphosphate + Ornithine <=> Phosphate + H+ + Citrulline  (cytosol)
   Genes: NP_414807.1 or NP_418675.1

3. ornithine racemase (rxn00472_c0), EC 5.1.1.10, 5.1.1.12
   Ornithine <=> D-Ornithine  (cytosol)
   Genes: NP_417317.1